# Polyketide sugar unit biosynthesis - Bordetella parapertussis Bpp5
KEGG pathway bpar00523
Organism: Bordetella parapertussis Bpp5 (Prokaryotes > Bacteria > Betaproteobacteria > Bordetella)
Projected from a reference pathway through KEGG orthologs, so not all of it need apply to this organism.
Only part of this genome's gene assignments is listed here.
Class: Metabolism > Metabolism of terpenoids and polyketides

[dTDP-L-Rha biosynthesis, Glc-1P => dTDP-L-Rha (module M00793, partly present)]
1) D-Glucose 1-phosphate => dTDP-glucose. Reaction R02328.
2) dTDP-glucose => dTDP-4-oxo-6-deoxy-D-glucose. dTDP-glucose <=> dTDP-4-oxo-6-deoxy-D-glucose + H2O (R06513, EC 4.2.1.46). Catalysed by dTDP-glucose 4,6-dehydratase: rfbB (BN117_0172).
3) dTDP-4-oxo-6-deoxy-D-glucose <=> dTDP-4-dehydro-beta-L-rhamnose (R06514, EC 5.1.3.13). Catalysed by dTDP-4-dehydrorhamnose 3,5-epimerase: rfbC (BN117_0170).
4) dTDP-4-dehydro-beta-L-rhamnose => dTDP-L-rhamnose. dTDP-L-rhamnose + NADP+ <=> dTDP-4-dehydro-beta-L-rhamnose + NADPH + H+ (R02777, EC 1.1.1.133). Catalysed by dTDP-4-dehydrorhamnose reductase: rfbD (BN117_0171).
